One subsystem of Path2Models BMID000000140973, a genome-scale metabolic model of Allochromatium vinosum (strain ATCC 17899 / DSM 180 / NBRC 103801 / D): 10 reactions and 13 genes.
The model assigns no subsystems; reactions are grouped by the KEGG pathway of their KEGG reaction, so a group may be only a fragment of its pathway. Arrows are two-way because the pipeline did not curate directions.

1. Acetyl-CoA:acetyl-CoA C-acetyltransferase, EC 2.3.1.16, 2.3.1.9
   CoA + acetoacetyl-CoA(4-) <-> 2 acetyl-CoA(4-)  (intracellular)
   Genes: Alvin_0063
   KEGG R00238

2. Acetyl-CoA:carbon-dioxide ligase (ADP-forming), EC 6.4.1.2
   H(+) + malonyl-CoA(5-) + ADP + phosphate <-> acetyl-CoA(4-) + ATP + bicarbonate  (intracellular)
   Genes: Alvin_0693 or Alvin_1599 or Alvin_1906 or Alvin_1907
   KEGG R00742

3. ATP:propanoate adenylyltransferase, EC 2.8.3.1, 6.2.1.1, 6.2.1.17
   H(+) + ATP + propionate <-> diphosphate(3-) + propanoyl-AMP(1-)  (intracellular)
   Genes: Alvin_0165
   KEGG R01354

4. Propionyladenylate:CoA propionyltransferase, EC 6.2.1.1, 6.2.1.17
   H(+) + AMP + propionyl-CoA(4-) <-> CoA + propanoyl-AMP(1-)  (intracellular)
   Genes: Alvin_0165
   KEGG R00926

5. ATP:propanoate phosphotransferase, EC 2.7.2.1, 2.7.2.15
   ATP + propionate <-> propanoyl phosphate + ADP  (intracellular)
   Genes: Alvin_0610
   KEGG R01353

6. propanoyl-CoA:phosphate propanoyltransferase, EC 2.3.1.8, 2.3.1.n10
   CoA + propanoyl phosphate <-> propionyl-CoA(4-) + phosphate  (intracellular)
   Genes: Alvin_0609
   KEGG R00921

7. propanoyl-CoA:oxaloacetate C-propanoyltransferase (thioester-hydrolysing, 1-carboxyethyl-forming), EC 2.3.3.5, 4.1.3.31
   H2O + oxaloacetate + propionyl-CoA(4-) <-> H(+) + (2R,3S)-2-methylcitrate + CoA  (intracellular)
   Genes: Alvin_0096
   KEGG R00931

8. Succinate:CoA ligase (ADP-forming), EC 6.2.1.4, 6.2.1.5
   ADP + phosphate + succinyl-CoA(5-) <-> CoA + succinate(2-) + ATP  (intracellular)
   Genes: Alvin_1505 or Alvin_1506
   KEGG R00405

9. (2S,3R)-3-hydroxybutane-1,2,3-tricarboxylate pyruvate-lyase (succinate-forming), EC 4.1.3.30
   pyruvate + succinate(2-) <-> (2S,3R)-3-hydroxybutane-1,2,3-tricarboxylate  (intracellular)
   Genes: Alvin_0097 or MetaCyc_GCJK_97_MONOMER
   KEGG R00409

10. Succinate:CoA ligase (GDP-forming), EC 6.2.1.4
   H(+) + CoA + succinate(2-) + GTP <-> GDP(2-) + phosphate + succinyl-CoA(5-)  (intracellular)
   Genes: Alvin_1505 or Alvin_1506
   KEGG R00432

Subsystem: Propanoate metabolism